One subsystem of 89093.5 (emmamglass/ProbioticsAndWomensHealth), a genome-scale metabolic model of Ignavigranum ruoffiae: 4 reactions and 6 genes.
The model file names no subsystems; reactions are grouped by the subsystem or pathway that their identifiers have in BiGG, VMH, KEGG or MetaCyc, so a group may be only a fragment of its pathway.
Gene identifiers with a prefix, such as aui:APT62_03175, appear to be sequence matches in KEGG and can belong to other species.

1. cis-3-Chloro-2-propene-1-ol:NAD+ oxidoreductase, EC 1.1.1.1
   cis-3-Chloro-2-propene-1-ol + NAD <=> cis-3-Chloroallyl aldehyde + NADH + H+  (cytosol)
   Genes: aui:APT62_03175 or asan:AWM72_03030

2. rxn06890, EC 1.2.1.3
   H2O + cis-3-Chloroallyl aldehyde => cis-3-Chloroacrylic acid + 3 H+  (cytosol)
   Genes: asan:AWM72_05480 or sld:T261_0279 or phar:NCTC13077_00186

3. Reduced Ferredoxin:Acetylene Oxidoreductase (Atp-Hydrolysing), EC 1.18.6.1
   Ethyne + H2O + ATP + H+ + Reducedferredoxin <=> Ethylene + ADP + Phosphate + Oxidizedferredoxin  (cytosol)
   Genes: mvn:Mevan_1152

4. Chloroacetaldehyde:NAD+ oxidoreductase, EC 1.2.1.-, 1.2.1.3
   2-Chloroethanal + H2O + NAD <=> Chloroacetic acid + NADH + 2 H+  (cytosol)
   Genes: asan:AWM72_05480 or sld:T261_0279 or phar:NCTC13077_00186

Subsystem: Chloroalkane and chloroalkene degradation